AGORA2 Staphylococcus aureus subsp aureus DR10: Inositol phosphate metabolism
Organism: Staphylococcus aureus subsp aureus DR10
3 reactions and 1 gene.

reaction | equation | compartment | EC | gene rule | PMID
Myo-Inositol 1-Phosphatase | H2O + 1D-myo-inositol 1-phosphate(2-) -> myo-inositol + phosphate | cytosol | 3.1.3.25 | ST398NM02_RS07180 | -
Myo-Inositol 3-Phosphatase | H2O + 1D-myo-inositol 3-phosphate(2-) -> myo-inositol + phosphate | cytosol | 3.1.3.25 | ST398NM02_RS07180 | -
Myo-Inositol 4-Phosphatase | H2O + 1D-myo-inositol 4-phosphate(2-) -> myo-inositol + phosphate | cytosol | 3.1.3.25 | ST398NM02_RS07180 | -